Lactobacillus rhamnosus strain RI-004 (Tjmoutinho/Lactobacillus): Purine metabolism
Organism: Lacticaseibacillus rhamnosus
52 reactions and 39 genes.
The model file names no subsystems; reactions are grouped by the subsystem or pathway that their identifiers have in BiGG, VMH, KEGG or MetaCyc, so a group may be only a fragment of its pathway.

- H2O + ATP => ADP + Phosphate + H+ in the cytosol. ATP phosphohydrolase (protein-secreting) (EC 3.6.1.15, 3.6.1.3, 3.6.1.5), encoded by 47715_._244_._peg_._1458 or 47715_._244_._peg_._1511.
- H2O + Guanosine 3',5'-bis(diphosphate) => PPi + GDP in the cytosol. guanosine-3',5'-bis(diphosphate) 3'-diphosphohydrolase (EC 3.1.7.2), encoded by 47715_._244_._peg_._226.
- ATP + AMP + H+ <=> 2 ADP in the cytosol. ATP:AMP phosphotransferase (EC 2.7.4.3), encoded by 47715_._244_._peg_._144.
- GTP + trdrd => H2O + dGTP + trdox in the cytosol. 2'-Deoxyguanosine 5'-triphosphate:oxydized-thioredoxin 2'-oxidoreductase (EC 1.17.4.2), encoded by 47715_._244_._peg_._1953.
- ATP + dGDP <=> ADP + dGTP in the cytosol. ATP:dGDP phosphotransferase (EC 2.7.4.6), encoded by 47715_._244_._peg_._2842.
- ATP + Deoxyguanosine <=> ADP + H+ + dGMP in the cytosol. ATP:deoxyguanosine 5'-phosphotransferase (EC 2.7.1.113), encoded by (47715_._244_._peg_._2086 and 47715_._244_._peg_._2086) or 47715_._244_._peg_._2086.
- ATP + H+ + dGMP <=> ADP + dGDP in the cytosol. ATP:(d)GMP phosphotransferase (EC 2.7.4.12, 2.7.4.8), encoded by 47715_._244_._peg_._2930 or 47715_._244_._peg_._2930.
- H2O + L-Glutamine + PRPP => PPi + L-Glutamate + H+ + 5-Phosphoribosylamine in the cytosol. 5-phosphoribosylamine:diphosphate phospho-alpha-D-ribosyltransferase (glutamate-amidating) (EC 2.4.2.14), encoded by 47715_._244_._peg_._1225 or 47715_._244_._peg_._532.
- ATP + Glycine + 5-Phosphoribosylamine => ADP + Phosphate + H+ + GAR in the cytosol. 5-Phospho-D-ribosylamine:glycine ligase (ADP-forming) (EC 6.3.4.13), encoded by 47715_._244_._peg_._1229.
- 10-Formyltetrahydrofolate + GAR <=> H+ + Tetrahydrofolate + N-Formyl-GAR in the cytosol. 10-Formyltetrahydrofolate:5'-phosphoribosylglycinamide formyltransferase (EC 2.1.2.2), encoded by 47715_._244_._peg_._1227 or 47715_._244_._peg_._1227.
- 10-Formyltetrahydrofolate + AICAR <=> Tetrahydrofolate + FAICAR in the cytosol. 10-Formyltetrahydrofolate:5'-phosphoribosyl-5-amino-4-imidazolecarboxamide formyltransferase (EC 2.1.2.3), encoded by 47715_._244_._peg_._1228 and 47715_._244_._peg_._1228.
- H2O + IMP <=> FAICAR in the cytosol. IMP 1,2-hydrolase (decyclizing) (EC 2.1.2.3, 3.5.4.10), encoded by 47715_._244_._peg_._1228 and 47715_._244_._peg_._1228.
- H2O + ATP + L-Glutamine + N-Formyl-GAR => ADP + Phosphate + L-Glutamate + H+ + 5'-Phosphoribosylformylglycinamidine in the cytosol. 5'-Phosphoribosylformylglycinamide:L-glutamine amido-ligase (ADP-forming) (EC 6.3.5.3), encoded by 47715_._244_._peg_._1222 and 47715_._244_._peg_._1223 and 47715_._244_._peg_._1224.
- ATP + 5'-Phosphoribosylformylglycinamidine <=> ADP + Phosphate + H+ + AIR in the cytosol. 2-(Formamido)-N1-(5-phosphoribosyl)acetamidine cyclo-ligase (ADP-forming) (EC 6.3.3.1), encoded by 47715_._244_._peg_._1226 or 47715_._244_._peg_._1226.
- ATP + GDP <=> ADP + GTP in the cytosol. ATP:GDP phosphotransferase (EC 2.7.4.6), encoded by 47715_._244_._peg_._2842.
- Phosphate + Guanosine <=> Guanine + Ribose 1-phosphate in the cytosol. guanosine:phosphate alpha-D-ribosyltransferase (EC 2.4.2.1, 2.4.2.15), encoded by 47715_._244_._peg_._1635.
- PRPP + Guanine => PPi + H+ + GMP in the cytosol. GMP:diphosphate 5-phospho-alpha-D-ribosyltransferase (EC 2.4.2.22, 2.4.2.7, 2.4.2.8), encoded by 47715_._244_._peg_._1349.
- NADPH + 2 H+ + GMP => NADP + NH3 + IMP in the cytosol. inosine-5'-phosphate:NADP+ oxidoreductase (aminating) (EC 1.6.6.8, 1.7.1.7), encoded by 47715_._244_._peg_._34.
- GTP + L-Aspartate + IMP => Phosphate + GDP + 2 H+ + Adenylosuccinate in the cytosol. IMP:L-aspartate ligase (GDP-forming) (EC 6.3.4.4), encoded by 47715_._244_._peg_._1957.
- Adenylosuccinate <=> AMP + Fumarate in the cytosol. N6-(1,2-dicarboxyethyl)AMP AMP-lyase (fumarate-forming) (EC 4.3.2.2), encoded by 47715_._244_._peg_._744 or 47715_._244_._peg_._744.
- SAICAR <=> H+ + Fumarate + AICAR in the cytosol. 1-(5'-Phosphoribosyl)-5-amino-4-(N-succinocarboxamide)-imidazole AMP-lyase (EC 4.3.2.2), encoded by 47715_._244_._peg_._744 or 47715_._244_._peg_._744.
- H2O + NAD + IMP <=> NADH + H+ + XMP in the cytosol. IMP:NAD+ oxidoreductase (EC 1.1.1.205), encoded by 47715_._244_._peg_._467.
- ATP + H+ + GMP <=> ADP + GDP in the cytosol. ATP:GMP phosphotransferase (EC 2.7.4.8), encoded by 47715_._244_._peg_._2930 or 47715_._244_._peg_._2930.
- Phosphate + Deoxyguanosine <=> Guanine + deoxyribose-1-phosphate in the cytosol. Deoxyguanosine:orthophosphate ribosyltransferase (EC 2.4.2.1, 2.4.2.4), encoded by 47715_._244_._peg_._1635.
- H2O + H+ + Guanine => NH3 + XAN in the cytosol. Guanine aminohydrolase (EC 3.5.4.3), encoded by 47715_._244_._peg_._2009 or 47715_._244_._peg_._1025.
- PRPP + XAN => PPi + H+ + XMP in the cytosol. XMP:pyrophosphate phosphoribosyltransferase (EC 2.4.2.22, 2.4.2.8), encoded by 47715_._244_._peg_._1349 or 47715_._244_._peg_._741.
- Phosphate + Xanthosine <=> XAN + Ribose 1-phosphate in the cytosol. Xanthosine:orthophosphate ribosyltransferase (EC 2.4.2.-, 2.4.2.1), encoded by 47715_._244_._peg_._1635.
- Phosphate + Inosine <=> HYXN + Ribose 1-phosphate in the cytosol. inosine:phosphate alpha-D-ribosyltransferase (EC 2.4.2.1, 2.4.2.15), encoded by 47715_._244_._peg_._1635.
- PRPP + HYXN => PPi + H+ + IMP in the cytosol. IMP:diphosphate phospho-D-ribosyltransferase (EC 2.4.2.8), encoded by 47715_._244_._peg_._1349.
- Phosphate + Deoxyinosine <=> HYXN + deoxyribose-1-phosphate in the cytosol. Deoxyinosine:orthophosphate ribosyltransferase (EC 2.4.2.1, 2.4.2.4), encoded by 47715_._244_._peg_._1635.
- Phosphate + Deoxyadenosine <=> Adenine + deoxyribose-1-phosphate in the cytosol. Deoxyadenosine:orthophosphate ribosyltransferase (EC 2.4.2.1), encoded by 47715_._244_._peg_._1635.
- PRPP + Adenine => PPi + AMP + H+ in the cytosol. AMP:diphosphate phospho-D-ribosyltransferase (EC 2.4.2.7, 2.4.2.8), encoded by 47715_._244_._peg_._2359.
- Phosphate + Adenosine <=> Adenine + Ribose 1-phosphate in the cytosol. Adenosine:phosphate alpha-D-ribosyltransferase (EC 2.4.2.1), encoded by 47715_._244_._peg_._1635.
- Phosphate + Urate-3-ribonucleoside <=> Urate + Ribose 1-phosphate in the cytosol. urate-3-ribonucleoside:phosphate D-ribosyltransferase (EC 2.4.2.16), encoded by 47715_._244_._peg_._1024.
- ATP + L-Aspartate + 5'-Phosphoribosyl-4-carboxy-5-aminoimidazole => ADP + Phosphate + H+ + SAICAR in the cytosol. 1-(5-Phosphoribosyl)-5-amino-4-carboxyimidazole:L-aspartate ligase (ADP-forming) (EC 6.3.2.6), encoded by 47715_._244_._peg_._1221 or 47715_._244_._peg_._1226.
- ATP + IDP <=> ADP + ITP in the cytosol. ATP:IDP phosphotransferase (EC 2.7.4.6), encoded by 47715_._244_._peg_._2842.
- H2O + ADPribose => AMP + 2 H+ + ribose-5-phosphate in the cytosol. ADPribose ribophosphohydrolase (EC 3.6.1.-, 3.6.1.13, 3.6.1.21), encoded by 47715_._244_._peg_._1165 or 47715_._244_._peg_._2623.
- ATP + Deoxyadenosine <=> ADP + H+ + dAMP in the cytosol. ATP:deoxyadenosine 5'-phosphotransferase (EC 2.7.1.76), encoded by 47715_._244_._peg_._2086 and 47715_._244_._peg_._2086.
- ATP + H+ + dAMP <=> ADP + dADP in the cytosol. ATP:dAMP phosphotransferase (EC 2.7.4.11, 2.7.4.3), encoded by 47715_._244_._peg_._144.
- ATP + dADP <=> ADP + dATP in the cytosol. ATP:dADP phosphotransferase (EC 2.7.4.6), encoded by 47715_._244_._peg_._2842.
- ADP + trdrd => H2O + dADP + trdox in the cytosol. 2'-Deoxyadenosine 5'-diphosphate:oxidized-thioredoxin 2'-oxidoreductase (EC 1.17.4.1), encoded by 47715_._244_._peg_._2161 and 47715_._244_._peg_._2162 and 47715_._244_._peg_._2852.
- ATP + GTP <=> AMP + 2 H+ + Guanosine 5'-triphosphate,3'-diphosphate in the cytosol. ATP:GTP 3'-diphosphotransferase (EC 2.7.6.5), encoded by 47715_._244_._peg_._226 or 47715_._244_._peg_._25.
- ATP => PPi + H+ + cAMP in the cytosol. ATP diphosphate-lyase (cyclizing; 3',5'-cyclic-AMP-forming) (EC 4.6.1.1), encoded by 47715_._244_._peg_._24 or 47715_._244_._peg_._24.
- H2O + 2',3'-Cyclic AMP => H+ + 3'-AMP in the cytosol. 2',3'-Cyclic AMP 3'-nucleotidohydrolase (EC 3.1.4.16), encoded by 47715_._244_._peg_._2545.
- H2O + 2',3'-Cyclic GMP => H+ + Gp in the cytosol. 2',3'-Cyclic GMP 3'-nucleotidohydrolase (EC 3.1.4.16), encoded by 47715_._244_._peg_._2545.
- ATP + Adenosine <=> ADP + AMP + H+ in the cytosol. ATP:adenosine 5'-phosphotransferase (EC 2.7.1.20, 2.7.1.74), encoded by 47715_._244_._peg_._1275.
- GDP + trdrd => H2O + dGDP + trdox in the cytosol. 2'-Deoxyguanosine 5'-diphosphate:oxidized-thioredoxin 2'-oxidoreductase (EC 1.17.4.1), encoded by 47715_._244_._peg_._2161 and 47715_._244_._peg_._2162 and 47715_._244_._peg_._2852.
- H2O + 5-Hydroxyisourate => H+ + 5-Hydroxy-2-oxo-4-ureido-2,5-dihydro-1H-imidazole-5-carboxylate in the cytosol. 5-Hydroxyisourate amidohydrolase (EC 3.5.2.17), encoded by 47715_._244_._peg_._2663.
- 5-Hydroxy-2-oxo-4-ureido-2,5-dihydro-1H-imidazole-5-carboxylate => CO2 + (R)-Allantoin in the cytosol. rxn04457, no gene assigned.
- H2O + H+ + Deoxyadenosine => NH3 + Deoxyinosine in the cytosol. Deoxyadenosine aminohydrolase (EC 3.5.4.4), encoded by 47715_._244_._peg_._1025.
- H2O + H+ + Adenosine => NH3 + Inosine in the cytosol. Adenosine aminohydrolase (EC 3.5.4.4), encoded by 47715_._244_._peg_._1025.
- ATP + trdrd => H2O + dATP + trdox in the cytosol. 2'-Deoxyadenosine 5'-triphosphate:oxydized-thioredoxin 2'-oxidoreductase (EC 1.17.4.2), encoded by 47715_._244_._peg_._1953.